Prodigiosin biosynthesis - Roseateles sp. MS654
KEGG pathway roj00333
Organism: Roseateles sp. MS654 (Prokaryotes > Bacteria > Betaproteobacteria > Roseateles)
The steps and any description are KEGG's general ones. This genome's genes are matched to them by orthology.
Only part of this genome's gene assignments is listed here.
Class: Metabolism > Biosynthesis of other secondary metabolites

Prodiginines are red-pigmented natural antibiotics that are produced as secondary metabolites and have received renewed attention because of potential clinical interests. In Serratia sp. or actinomycetes such as Streptomyces coelicolor, the tripyrrole molecules of prodigiosin and undecylprodigiosin are formed by the condensation of 4-methoxy-2,2'-bipyrrole-5-carbaldehyde and either 2-methyl-3-n-amyl-pyrrole or 2-undecylpyrrole. The Serratia pig gene cluster and the Streptomyces red gene cluster responsible for these biosynthesis pathways have been identified.

Reactions:
  Malonyl-CoA => Dodecanoyl-[acyl-carrier protein]. Malonyl-CoA + Acetyl-CoA <=> Dodecanoyl-[acyl-carrier protein] (R11671). Catalysed by enoyl-[acyl-carrier protein] reductase I: fabI (ACO228_03070), fabI (ACO228_18705).
